Biosynthesis of unsaturated fatty acids in Desulfomicrobium baculatum (strain DSM 4028 / VKM B-1378)
Subsystem of Path2Models BMID000000140392, a genome-scale metabolic model of Desulfomicrobium baculatum (strain DSM 4028 / VKM B-1378). It holds 8 reactions and 11 genes.
The model assigns no subsystems; reactions are grouped by the KEGG pathway of their KEGG reaction, so a group may be only a fragment of its pathway. Arrows are two-way because the pipeline did not curate directions.

- H(+) + NADH(2-) + (2E)-Octadecenoyl-[acp] <=> Octadecanoyl-[acyl-carrier protein] + NAD(+) in the intracellular. R07765 (EC 1.3.1.93), encoded by Dbac_0307.
- H2O + (2E)-Octadecenoyl-[acp] <=> 3-Hydroxyoctadecanoyl-[acp] in the intracellular. R07764 (EC 4.2.1.134), encoded by Dbac_3378.
- H(+) + 3-Oxostearoyl-[acp] + NADPH <=> 3-Hydroxyoctadecanoyl-[acp] + NADP(+) in the intracellular. R07763 (EC 1.1.1.100), encoded by Dbac_0067 or Dbac_1122.
- H(+) + 3-oxooctadecanoyl-CoA(4-) + NADPH <=> 3-hydroxyoctadecanoyl-CoA(4-) + NADP(+) in the intracellular. R07759 (EC 1.1.1.-, 1.1.1.211, 1.1.1.330), encoded by Dbac_0067 or Dbac_1122.
- CO(2) + 3-Oxostearoyl-[acp] + holo-[acyl-carrier protein] <=> carboxyacetyl-[acyl-carrier protein] + palmitoyl-[acyl-carrier protein] in the intracellular. R07762 (EC 2.3.1.179, 2.3.1.199, 2.3.1.41), encoded by Dbac_0065 or Dbac_1120.
- H2O + palmitoyl-CoA <=> H(+) + palmitate + CoA in the intracellular. Palmitoyl-CoA hydrolase (EC 3.1.2.2, 3.1.2.22), encoded by Dbac_1220 or Dbac_1673 or Dbac_1611 or Dbac_1690 or Dbac_2282.
- H2O + oleoyl-CoA(4-) <=> H(+) + CoA + oleate in the intracellular. Oleoyl-CoA hydrolase (EC 3.1.2.-, 3.1.2.2, 3.1.2.20), encoded by Dbac_1673.
- H2O + stearoyl-CoA(4-) <=> H(+) + CoA + stearate in the intracellular. Stearoyl-CoA hydrolase (EC 3.1.2.2, 3.1.2.20), encoded by Dbac_1673.